Transport in Gardnerella vaginalis
Subsystem of 2702.185 (emmamglass/Gardnerella_Pangenome), a genome-scale metabolic model of Gardnerella vaginalis. It holds 40 reactions.
The model file names no subsystems; reactions are grouped by the subsystem or pathway that their identifiers have in BiGG, VMH, KEGG or MetaCyc, so a group may be only a fragment of its pathway.

1. electrogenic potassium:proton antiport
   2 H+ [extracellular] + K+ [extracellular] <-> 2 H+ [cytosol] + K+ [cytosol]

2. Intracellular_FADH2_transport
   FADH2 [extracellular] <-> FADH2 [cytosol]

3. Ferric Iron Updtake (Oxidizing), Plasma Membrane
   O2 [extracellular] + 4 Fe2+ [extracellular] + 4 H+ [extracellular] <-> 4 fe3 [cytosol] + 2 H2O [cytosol]

4. Manganese oxide reductase
   methymenaquinol 7 [extracellular] + Manganese(IV) oxide [extracellular] + 2 H+ [extracellular] <-> methylmenaquinone 7 [cytosol] + 2 H2O [cytosol] + Mn2+ [cytosol]

5. manganese (Mn+2) transport out via proton antiport (periplasm)
   Mn2+ [extracellular] + H+ [extracellular] <-> Mn2+ [cytosol] + H+ [cytosol]

6. Co(III) Reductase: S. oneidensis
   2 Co3+ [extracellular] + methymenaquinol 7 [extracellular] <-> 2 H+ [cytosol] + 2 Co2+ [cytosol] + methylmenaquinone 7 [cytosol]

7. cobalt (Co+2) transport via diffusion (extracellular to periplasm)
   Co2+ [extracellular] <-> Co2+ [cytosol]

8. Tetrathionate Reductase
   Tetrathionate [extracellular] + methymenaquinol 7 [extracellular] <-> 2 H2S2O3 [cytosol] + methylmenaquinone 7 [cytosol]

9. 3Mop Reversible Trasport
   3MOP [extracellular] <-> 3MOP [cytosol]

10. rxn11318
   4MOP [extracellular] <-> 4MOP [cytosol]

11. sodium proton antiporter (H:NA is 1.5)
   2 Na+ [extracellular] + 3 H+ [extracellular] <-> 3 H+ [cytosol] + 2 Na+ [cytosol]

12. Trans-Rxn0-474.Cp
   O2 [extracellular] <-> O2 [cytosol]

13. D-Fructose 6-phosphate transport via proton symport
   D-fructose-6-phosphate [extracellular] + H+ [extracellular] <-> H+ [cytosol] + D-fructose-6-phosphate [cytosol]

14. Fructose-6-phosphate transport via phosphate antiport (periplasm)
   2 Phosphate [extracellular] + D-fructose-6-phosphate [extracellular] <-> 2 Phosphate [cytosol] + D-fructose-6-phosphate [cytosol]

15. Mitochondrial thiamine pyrophosphate carrier 1
   TPP [extracellular] <-> TPP [cytosol]

16. Squalene-2,3-epoxide endoplamic reticular transport
   Squalene 2,3-oxide [extracellular] <-> Squalene 2,3-oxide [cytosol]

17. magnesium (Mg+2) transport in/out via proton antiport (periplasm)
   Mg [extracellular] + 2 H+ [extracellular] <-> 2 H+ [cytosol] + Mg [cytosol]

18. calcium transport in/out via proton antiporter, EC 2.A.19.-.-
   Ca2+ [extracellular] + H+ [extracellular] <-> Ca2+ [cytosol] + H+ [cytosol]

19. Cotransport of L-histidine and H+
   2 H+ [extracellular] + 2 L-Histidine [extracellular] <-> 2 H+ [cytosol] + 2 L-Histidine [cytosol]

20. phosphatidylserine mitochondrial  transport, yeast-specific
   ps_BS [extracellular] <-> ps_BS [cytosol]

21. Transport of dethiobiotin, mitochondrial
   Dethiobiotin [extracellular] <-> Dethiobiotin [cytosol]

22. Light_rxn_2
   3 ADP [cytosol] + 3 Phosphate [extracellular] + 14 H+ [extracellular] <-> 3 H2O [cytosol] + 3 ATP [cytosol] + 11 H+ [cytosol]

23. Cotransport of L-leucine and H+
   2 H+ [extracellular] + 2 L-Leucine [extracellular] <-> 2 H+ [cytosol] + 2 L-Leucine [cytosol]

24. Cotransport of L-cysteine and H+
   2 H+ [extracellular] + 2 L-Cysteine [extracellular] <-> 2 H+ [cytosol] + 2 L-Cysteine [cytosol]

25. Cotransport of L-glycine and H+
   2 Glycine [extracellular] + 2 H+ [extracellular] <-> 2 Glycine [cytosol] + 2 H+ [cytosol]

26. Cotransport of L-alanine and H+
   2 L-Alanine [extracellular] + 2 H+ [extracellular] <-> 2 L-Alanine [cytosol] + 2 H+ [cytosol]

27. Chloride/Proton Antiport
   2 Cl- [extracellular] + H+ [extracellular] <-> H+ [cytosol] + 2 Cl- [cytosol]

28. L-Isoleucine Transport In Via Sodium Symport
   L-Isoleucine [extracellular] + Na+ [extracellular] <-> L-Isoleucine [cytosol] + Na+ [cytosol]

29. Cotransport of L-phenylalanine and H+
   2 L-Phenylalanine [extracellular] + 2 H+ [extracellular] <-> 2 L-Phenylalanine [cytosol] + 2 H+ [cytosol]

30. Cotransport of L-serine and H+
   2 L-Serine [extracellular] + 2 H+ [extracellular] <-> 2 L-Serine [cytosol] + 2 H+ [cytosol]

31. Trans-Rxnbwi-115637.Ce.Maizeexp.Asn_Asn
   H+ [extracellular] + L-Asparagine [extracellular] <-> H+ [cytosol] + L-Asparagine [cytosol]

32. L-threonine  via sodium symport (periplasm)
   L-Threonine [extracellular] + Na+ [extracellular] <-> L-Threonine [cytosol] + Na+ [cytosol]

33. Cotransport of L-methionine and H+
   2 L-Methionine [extracellular] + 2 H+ [extracellular] <-> 2 L-Methionine [cytosol] + 2 H+ [cytosol]

34. Na+/Proline-L Symporter
   L-Proline [extracellular] + Na+ [extracellular] <-> L-Proline [cytosol] + Na+ [cytosol]

35. aspartate-glutamate peroxisomal shuttle
   L-Glutamate [extracellular] + L-Aspartate [extracellular] <-> L-Glutamate [cytosol] + L-Aspartate [cytosol]

36. L-tyrosine transport via diffusion (extracellular to periplasm)
   L-Tyrosine [extracellular] <-> L-Tyrosine [cytosol]

37. sodium independent glutamine/arginine exchange
   L-Arginine [extracellular] + L-Glutamine [extracellular] <-> L-Arginine [cytosol] + L-Glutamine [cytosol]

38. L-lysine transport via diffusion (extracellular to periplasm)
   L-Lysine [extracellular] <-> L-Lysine [cytosol]

39. tryptophan uptake
   L-Tryptophan [extracellular] <-> L-Tryptophan [cytosol]

40. L-Valine Transport In Via Sodium Symport
   L-Valine [extracellular] + Na+ [extracellular] <-> L-Valine [cytosol] + Na+ [cytosol]